A KEGG organism pathway
Organism: Pseudomonas putida DOT-T1E (Prokaryotes > Bacteria > other Gammaproteobacteria > Pseudomonas) (part 2 of 3)
The steps and any description are KEGG's general ones. This genome's genes are matched to them by orthology.

Reaction sequence 17 (genes listed for only part of it)
(3) p-Tolualdehyde <=> Toluate. p-Tolualdehyde + NADP+ + H2O <=> Toluate + NADPH + H+ (R05289, EC 1.2.1.28). Catalysed by benzaldehyde dehydrogenase (NAD): T1E_5480.
(4) New starting compound: o-Xylene <=> 2-Methylbenzyl alcohol. Reaction R05442. No gene is listed for this step.
(5) 2-Methylbenzyl alcohol <=> 2-Methylbenzaldehyde. 2-Methylbenzyl alcohol + NAD+ <=> 2-Methylbenzaldehyde + NADH + H+ (R05348, EC 1.1.1.90). Catalysed by aryl-alcohol dehydrogenase: xylB, T1E_5512.
(6) 2-Methylbenzaldehyde <=> o-Toluate. 2-Methylbenzaldehyde + NADP+ + H2O <=> o-Toluate + NADPH + H+ (R05663, EC 1.2.1.28). Catalysed by benzaldehyde dehydrogenase (NAD): T1E_5480.
(7) New starting compound: m-Xylene <=> 3-Methylbenzyl alcohol. Reaction R05443. No gene is listed for this step.
(8) 3-Methylbenzyl alcohol <=> 3-Methylbenzaldehyde. 3-Methylbenzyl alcohol + NAD+ <=> 3-Methylbenzaldehyde + NADH + H+ (R05347, EC 1.1.1.90). Catalysed by aryl-alcohol dehydrogenase: xylB, T1E_5512.
(9) 3-Methylbenzaldehyde <=> m-Methylbenzoate. 3-Methylbenzaldehyde + NADP+ + H2O <=> m-Methylbenzoate + NADPH + H+ (R05664, EC 1.2.1.28). Catalysed by benzaldehyde dehydrogenase (NAD): T1E_5480.

Reaction sequence 18 (genes listed for only part of it)
(1) L-Aspartate <=> 4-Phospho-L-aspartate. ATP + L-Aspartate <=> ADP + 4-Phospho-L-aspartate (R00480, EC 2.7.2.4). Catalysed by aspartate kinase: lysC (T1E_2399).
(2) 4-Phospho-L-aspartate <=> L-Aspartate 4-semialdehyde. L-Aspartate 4-semialdehyde + Orthophosphate + NADP+ <=> 4-Phospho-L-aspartate + NADPH + H+ (R02291, EC 1.2.1.11). Catalysed by aspartate-semialdehyde dehydrogenase: asd (T1E_0516).
(3) L-Aspartate 4-semialdehyde <=> L-2,4-Diaminobutanoate. L-Glutamate + L-Aspartate 4-semialdehyde <=> 2-Oxoglutarate + L-2,4-Diaminobutanoate (R06977, EC 2.6.1.76). Catalysed by diaminobutyrate-2-oxoglutarate transaminase: rhbA (T1E_0455).
(4) L-2,4-Diaminobutanoate <=> N(gamma)-Acetyldiaminobutyrate. Reaction R06978. No gene is listed for this step.
(5) N(gamma)-Acetyldiaminobutyrate <=> Ectoine. Reaction R06979. No gene is listed for this step.

Reaction sequence 19 (genes listed for only part of it)
(1) Toluene <=> Benzyl alcohol. Reaction R02550. No gene is listed for this step.
(2) Benzyl alcohol <=> Benzaldehyde. Benzyl alcohol + NAD+ <=> Benzaldehyde + NADH + H+ (R01763, EC 1.1.1.90). Catalysed by aryl-alcohol dehydrogenase: xylB, T1E_5512.
(3) Benzaldehyde <=> Benzoate. Benzaldehyde + NAD+ + H2O <=> Benzoate + NADH + H+ (R01419, EC 1.2.1.28). Catalysed by benzaldehyde dehydrogenase (NAD): T1E_5480.

Reaction sequence 20 (genes listed for only part of it)
(1) S,S-Dimethyl-beta-propiothetin <=> 3-(Methylthio)propanoate. Reaction R10333. No gene is listed for this step.
(2) 3-(Methylthio)propanoate <=> 3-(Methylthio)propanoyl-CoA. ATP + 3-(Methylthio)propanoate + CoA <=> AMP + Diphosphate + 3-(Methylthio)propanoyl-CoA (R10820, EC 6.2.1.44). Catalysed by 3-(methylthio)propionyl---CoA ligase: T1E_2311, T1E_5436.
(3) 3-(Methylthio)propanoyl-CoA <=> 3-(Methylthio)acryloyl-CoA. 3-(Methylthio)propanoyl-CoA + Acceptor <=> 3-(Methylthio)acryloyl-CoA + Reduced acceptor (R11130, EC 1.3.99.41). Catalysed by 3-(methylsulfanyl)propanoyl-CoA dehydrogenase: T1E_2182, T1E_2185, bcd (T1E_2214), T1E_2310, T1E_3599.
(4) 3-(Methylthio)acryloyl-CoA <=> Methanethiol + Acetaldehyde. Reaction R10936. No gene is listed for this step.

Further reactions
- Acetyl-CoA <=> Malonyl-CoA. ATP + Acetyl-CoA + HCO3- <=> ADP + Orthophosphate + Malonyl-CoA (R00742, EC 6.4.1.2). Catalysed by acetyl-CoA carboxylase, biotin carboxylase subunit: accC (T1E_3726); acetyl-CoA carboxylase carboxyl transferase subunit alpha: accA (T1E_4958); acetyl-CoA carboxylase carboxyl transferase subunit beta: T1E_0492; acetyl-CoA carboxylase biotin carboxyl carrier protein: accB (T1E_3727).
- 3-Hydroxypropionyl-CoA <=> Propenoyl-CoA. 3-Hydroxypropionyl-CoA <=> Propenoyl-CoA + H2O (R03045, EC 4.2.1.17). Catalysed by enoyl-CoA hydratase: T1E_0546, T1E_5451, T1E_5533, T1E_5589; 3-hydroxyacyl-CoA dehydrogenase / enoyl-CoA hydratase / 3-hydroxybutyryl-CoA epimerase / enoyl-CoA isomerase: fadB.
- 2-Hydroxymuconate <=> gamma-Oxalocrotonate (R03966, EC 5.3.2.6). Catalysed by 4-oxalocrotonate tautomerase: T1E_3218, T1E_3411, T1E_5491.
- 2-Hydroxy-2,4-pentadienoate <=> 4-Hydroxy-2-oxopentanoate. 2-Hydroxy-2,4-pentadienoate + H2O <=> 4-Hydroxy-2-oxopentanoate (R02601, EC 4.2.1.80). Catalysed by 2-keto-4-pentenoate hydratase: T1E_2655, T1E_4256, tobG (T1E_4272).
- 4-Hydroxy-2-oxopentanoate <=> Pyruvate + Acetaldehyde. Acetaldehyde + Pyruvate <=> 4-Hydroxy-2-oxopentanoate (R00750, EC 4.1.3.39). Catalysed by 4-hydroxy 2-oxovalerate aldolase: cmtG (T1E_4258), tobH (T1E_4274).
- Acetaldehyde <=> Acetyl-CoA. Acetaldehyde + CoA + NAD+ <=> Acetyl-CoA + NADH + H+ (R00228, EC 1.2.1.10). Catalysed by acetaldehyde dehydrogenase: amnH (T1E_4257), tobI (T1E_4273).
- 2-Hydroxy-5-methyl-cis,cis-muconate <=> 2-Oxo-5-methyl-cis-muconate (R05389, EC 5.3.2.6). Catalysed by 4-oxalocrotonate tautomerase: T1E_3218, T1E_3411, T1E_5491.
- (R)-3-Hydroxybutanoyl-CoA <=> Crotonoyl-CoA. (R)-3-Hydroxybutanoyl-CoA <=> Crotonoyl-CoA + H2O (R03027, EC 4.2.1.55). Catalysed by 3-hydroxybutyryl-CoA dehydratase: T1E_3097.
- Oxaloacetate + Acetyl-CoA <=> Citrate. Citrate + CoA <=> Acetyl-CoA + H2O + Oxaloacetate (R00351, EC 2.3.3.1, 2.3.3.5). Catalysed by citrate synthase: gltA (T1E_0434); 2-methylcitrate synthase: prpC.
- Isocitrate <=> Oxalosuccinate. Isocitrate + NADP+ <=> Oxalosuccinate + NADPH + H+ (R01899, EC 1.1.1.42). Catalysed by isocitrate dehydrogenase: icd, T1E_0538.
- Oxalosuccinate <=> 2-Oxoglutarate. Oxalosuccinate <=> 2-Oxoglutarate + CO2 (R00268, EC 1.1.1.42). Catalysed by isocitrate dehydrogenase: icd, T1E_0538.
- 2-Oxoglutarate <=> L-Glutamate. L-Glutamate + NADP+ + H2O <=> 2-Oxoglutarate + Ammonia + NADPH + H+ (R00248, EC 1.4.1.13, 1.4.1.4). Catalysed by glutamate dehydrogenase (NADP+): gdhA (T1E_0762); glutamate synthase (NADPH) large chain: gltB (T1E_0207); glutamate synthase (NADPH) small chain: gltD (T1E_0206).
- Acetyl phosphate <=> Acetyl-CoA. Acetyl-CoA + Orthophosphate <=> CoA + Acetyl phosphate (R00230, EC 2.3.1.8). Catalysed by phosphate acetyltransferase: pta (T1E_2111).
- Acetate <=> Acetyl-CoA. ATP + Acetate + CoA <=> AMP + Diphosphate + Acetyl-CoA (R00235, EC 6.2.1.1). Catalysed by acetyl-CoA synthetase: acsA (T1E_0550), acsB (T1E_0628), T1E_4053.
- 10-Formyltetrahydrofolate <=> 5,10-Methenyltetrahydrofolate. 5,10-Methenyltetrahydrofolate + H2O <=> 10-Formyltetrahydrofolate + H+ (R01655, EC 3.5.4.9). Catalysed by methylenetetrahydrofolate dehydrogenase (NADP+) / methenyltetrahydrofolate cyclohydrolase: folD_1 (T1E_2047), follD_2 (T1E_5385).
- 5,10-Methenyltetrahydrofolate <=> 5,10-Methylenetetrahydrofolate. 5,10-Methylenetetrahydrofolate + NADP+ <=> 5,10-Methenyltetrahydrofolate + NADPH (R01220, EC 1.5.1.5). Catalysed by methylenetetrahydrofolate dehydrogenase (NADP+) / methenyltetrahydrofolate cyclohydrolase: folD_1, follD_2.
- 5,10-Methylenetetrahydrofolate <=> 5-Methyltetrahydrofolate. 5-Methyltetrahydrofolate + NAD+ <=> 5,10-Methylenetetrahydrofolate + NADH + H+ (R07168, EC 1.5.1.54). Catalysed by methylenetetrahydrofolate reductase (NADH): metF (T1E_1132).
- 5-Aminopentanal <=> 5-Aminopentanoate. 5-Aminopentanal + NAD+ + H2O <=> 5-Aminopentanoate + NADH + H+ (R12215, EC 1.2.1.19). Catalysed by aminobutyraldehyde dehydrogenase: T1E_2858.
- (2R)-3-Sulfolactate <=> 3-Sulfopyruvate. (2R)-3-Sulfolactate + NAD+ <=> 3-Sulfopyruvate + NADH + H+ (R07136, EC 1.1.1.37). Catalysed by malate dehydrogenase: T1E_0782.
- 3-Oxopropanoate <=> Acetyl-CoA. 3-Oxopropanoate + CoA + NAD+ <=> Acetyl-CoA + CO2 + NADH + H+ (R00705, EC 1.2.1.18, 1.2.1.27). Catalysed by malonate-semialdehyde dehydrogenase (acetylating) / methylmalonate-semialdehyde dehydrogenase: mmsA-2 (T1E_0843), mmsA (T1E_3768).
- 3-Oxopropanoate <=> Acetyl-CoA. 3-Oxopropanoate + CoA + NADP+ <=> Acetyl-CoA + CO2 + NADPH + H+ (R00706, EC 1.2.1.18). Catalysed by malonate-semialdehyde dehydrogenase (acetylating) / methylmalonate-semialdehyde dehydrogenase: mmsA-2, mmsA.
- Oxaloacetate <=> Phosphoenolpyruvate. ATP + Oxaloacetate <=> ADP + Phosphoenolpyruvate + CO2 (R00341, EC 4.1.1.49). Catalysed by phosphoenolpyruvate carboxykinase (ATP): T1E_2963.
- (S)-Malate <=> Pyruvate + CO2. (S)-Malate + NADP+ <=> Pyruvate + CO2 + NADPH + H+ (R00216, EC 1.1.1.40). Catalysed by malate dehydrogenase (oxaloacetate-decarboxylating)(NADP+): maeB (T1E_0157).
- Nitrite <=> Ammonia. Ammonia + 3 NAD+ + 2 H2O <=> Nitrite + 3 NADH + 3 H+ (R00787, EC 1.7.1.15). Catalysed by nitrite reductase (NADH) large subunit: nasB (T1E_4794); nitrite reductase (NADH) small subunit: T1E_4795.
- Thiosulfate <=> Tetrathionate. 2 Thiosulfate + 2 Ferricytochrome c <=> Tetrathionate + 2 Ferrocytochrome c (R00029, EC 1.8.2.2). Catalysed by thiosulfate dehydrogenase: T1E_1482.
- Thiosulfate <=> Sulfate. Thiosulfate + 5 H2O + 8 Ferricytochrome c <=> 2 Sulfate + 8 Ferrocytochrome c + 10 H+ (R10151). Catalysed by sulfur-oxidizing protein SoxY: T1E_2681.
- Acetaldehyde <=> Acetate. Acetaldehyde + NAD+ + H2O <=> Acetate + NADH + H+ (R00710, EC 1.2.1.3). Catalysed by aldehyde dehydrogenase (NAD+): T1E_1733, ald5 (T1E_3939).
- Acetate <=> Acetyl-CoA. ATP + Acetate + CoA <=> ADP + Acetyl-CoA + Orthophosphate (R00229, EC 6.2.1.13). Catalysed by acetate---CoA ligase (ADP-forming): T1E_1729, yfiQ (T1E_5443).
- Acetaldehyde <=> Acetate. Acetaldehyde + NADP+ + H2O <=> Acetate + NADPH + H+ (R00711, EC 1.2.1.-). Catalysed by aldehyde dehydrogenase: T1E_2684, T1E_4523.
- Glycolate <=> Glyoxylate. Glycolate + NADP+ <=> Glyoxylate + NADPH + H+ (R00465, EC 1.1.1.79). Catalysed by glyoxylate/hydroxypyruvate/2-ketogluconate reductase: T1E_1575.
- Glycolate <=> Glyoxylate. Glycolate + Oxygen <=> Glyoxylate + Hydrogen peroxide (R00475, EC 1.1.3.15). Catalysed by glycolate dehydrogenase FAD-linked subunit: glcD (T1E_0140); glycolate dehydrogenase FAD-binding subunit: glcE (T1E_0141); glycolate dehydrogenase iron-sulfur subunit: glcF (T1E_0142).
- Glycolate <=> Glyoxylate. Glycolate + Acceptor <=> Glyoxylate + Reduced acceptor (R00476, EC 1.1.99.14). Catalysed by glycolate dehydrogenase FAD-linked subunit: glcD; glycolate dehydrogenase FAD-binding subunit: glcE; glycolate dehydrogenase iron-sulfur subunit: glcF.
- Glycolate <=> Glyoxylate. Glycolate + NAD+ <=> Glyoxylate + NADH + H+ (R00717, EC 1.1.1.29). Catalysed by glycerate dehydrogenase: hprA.
- Succinate <=> Succinyl-CoA. Succinyl-CoA + Acetate <=> Acetyl-CoA + Succinate (R10343, EC 2.8.3.18). Catalysed by succinyl-CoA:acetate CoA-transferase: cat1 (T1E_0574).
- Fumarate + Acetoacetate <=> 4-Fumarylacetoacetate. Acetoacetate + Fumarate <=> 4-Fumarylacetoacetate + H2O (R01364, EC 3.7.1.2). Catalysed by fumarylacetoacetase: fah (T1E_1558).
- (S)-Malate <=> Glyoxylate. (S)-Malate + CoA <=> Acetyl-CoA + H2O + Glyoxylate (R00472, EC 2.3.3.9). Catalysed by malate synthase: glcB (T1E_2197).
- Pyruvate <=> Phosphoenolpyruvate. ATP + Pyruvate <=> ADP + Phosphoenolpyruvate (R00200, EC 2.7.1.40). Catalysed by pyruvate kinase: pykA (T1E_0216), ttuE (T1E_3076).
- Phosphonoacetaldehyde <=> Acetaldehyde. Phosphonoacetaldehyde + H2O <=> Acetaldehyde + Orthophosphate (R00747, EC 3.11.1.1). Catalysed by phosphonoacetaldehyde hydrolase: phnX (T1E_0555).
- Pyruvate <=> Acetyl-CoA. Pyruvate + CoA + NAD+ <=> Acetyl-CoA + CO2 + NADH + H+ (R00209, EC 1.2.1.104). Catalysed by pyruvate dehydrogenase E1 component: aceE (T1E_2648); dihydrolipoyl dehydrogenase: lpdG (T1E_0427), lpd3 (T1E_3946), lpdV (T1E_5102); pyruvate dehydrogenase E2 component (dihydrolipoyllysine-residue acetyltransferase): acoC (T1E_1533), T1E_3529.
- Succinate semialdehyde <=> Succinate. Succinate semialdehyde + NAD+ + H2O <=> Succinate + NADH + H+ (R00713, EC 1.2.1.16, 1.2.1.24). Catalysed by succinate-semialdehyde dehydrogenase / glutarate-semialdehyde dehydrogenase: gabD, T1E_4867, T1E_5542; succinate-semialdehyde dehydrogenase: yneI (T1E_1072).
- Succinate semialdehyde <=> Succinate. Succinate semialdehyde + NADP+ + H2O <=> Succinate + NADPH + H+ (R00714, EC 1.2.1.16, 1.2.1.79). Catalysed by succinate-semialdehyde dehydrogenase / glutarate-semialdehyde dehydrogenase: gabD, T1E_4867, T1E_5542; succinate-semialdehyde dehydrogenase: yneI.
- (S)-3-Hydroxybutanoyl-CoA <=> Acetoacetyl-CoA. (S)-3-Hydroxybutanoyl-CoA + NADP+ <=> Acetoacetyl-CoA + NADPH + H+ (R01976, EC 1.1.1.157). Catalysed by 3-hydroxybutyryl-CoA dehydrogenase: hbdA, paaH, T1E_5534, T1E_5591.
- 2-Hydroxymuconate semialdehyde <=> 3-Carboxy-2-hydroxymuconate semialdehyde. 2-Hydroxymuconate semialdehyde + CO2 <=> 3-Carboxy-2-hydroxymuconate semialdehyde (R02763, EC 4.1.1.-). Catalysed by HCOMODA/2-hydroxy-3-carboxy-muconic semialdehyde decarboxylase: T1E_4253.
- 2-Hydroxy-2,4-pentadienoate <=> 2-Hydroxy-6-keto-2,4-heptadienoate. 2-Hydroxy-2,4-pentadienoate + Acetate <=> 2-Hydroxy-6-keto-2,4-heptadienoate + H2O (R05138, EC 3.7.1.25). Catalysed by 2-hydroxy-6-oxohepta-2,4-dienoate hydrolase: todF (T1E_4265).
- 4-Methylcatechol <=> 3-Methyl-cis,cis-hexadienedioate. 4-Methylcatechol + Oxygen <=> 3-Methyl-cis,cis-hexadienedioate (R05299, EC 1.13.11.1). Catalysed by catechol 1,2-dioxygenase: catA, T1E_1746, T1E_5505, T1E_5511.
- 3-Methyl-cis,cis-hexadienedioate <=> 3-Methylmuconolactone (R09229, EC 5.5.1.1). Catalysed by muconate cycloisomerase: T1E_1744, T1E_5503.
- Adipyl-CoA <=> 5-Carboxy-2-pentenoyl-CoA. Adipyl-CoA + FAD <=> 5-Carboxy-2-pentenoyl-CoA + FADH2 (R06943, EC 1.3.99.-). Catalysed by acyl-CoA dehydrogenase: T1E_5531.
- L-Glutamate <=> L-Glutamine. 2 L-Glutamate + NADP+ <=> L-Glutamine + 2-Oxoglutarate + NADPH + H+ (R00114, EC 1.4.1.13). Catalysed by glutamate synthase (NADPH) large chain: gltB; glutamate synthase (NADPH) small chain: gltD.
- L-Glutamate <=> 2-Oxoglutarate. L-Glutamate + NAD+ + H2O <=> 2-Oxoglutarate + Ammonia + NADH + H+ (R00243, EC 1.4.1.2). Catalysed by glutamate dehydrogenase: T1E_0070.
- 2-Oxoglutarate <=> Succinyl-CoA. 2-Oxoglutarate + CoA + NAD+ <=> Succinyl-CoA + CO2 + NADH + H+ (R08549, EC 1.2.1.105). Catalysed by 2-oxoglutarate dehydrogenase E1 component: T1E_0429; dihydrolipoyl dehydrogenase: lpdG, lpd3, lpdV; 2-oxoglutarate dehydrogenase E2 component (dihydrolipoamide succinyltransferase): sucB (T1E_0428).
- 4-Aminobutanoate <=> Succinate semialdehyde. 4-Aminobutanoate + 2-Oxoglutarate <=> Succinate semialdehyde + L-Glutamate (R01648, EC 2.6.1.19). Catalysed by 5-aminovalerate/4-aminobutyrate aminotransferase: gabT.
- L-Glutamate <=> L-Glutamyl-tRNA(Glu). tRNA(Glu) + L-Glutamate + ATP <=> L-Glutamyl-tRNA(Glu) + Diphosphate + AMP (R05578, EC 6.1.1.17). Catalysed by glutamyl-tRNA synthetase: gltX (T1E_5026).
- L-Glutamyl-tRNA(Glu) <=> (S)-4-Amino-5-oxopentanoate. L-Glutamyl-tRNA(Glu) + NADPH + H+ <=> (S)-4-Amino-5-oxopentanoate + tRNA(Glu) + NADP+ (R04109, EC 1.2.1.70). Catalysed by glutamyl-tRNA reductase: hemA (T1E_0983).
- (S)-4-Amino-5-oxopentanoate <=> 5-Aminolevulinate. 5-Aminolevulinate <=> (S)-4-Amino-5-oxopentanoate (R02272, EC 5.4.3.8). Catalysed by glutamate-1-semialdehyde 2,1-aminomutase: hemL (T1E_4931).
- 5-Aminolevulinate <=> Porphobilinogen. 2 5-Aminolevulinate <=> Porphobilinogen + 2 H2O (R00036, EC 4.2.1.24). Catalysed by porphobilinogen synthase: hemB (T1E_0469).
- Porphobilinogen <=> Hydroxymethylbilane. 4 Porphobilinogen + H2O <=> Hydroxymethylbilane + 4 Ammonia (R00084, EC 2.5.1.61). Catalysed by hydroxymethylbilane synthase: hemC (T1E_3776).
- Hydroxymethylbilane <=> Uroporphyrinogen III. Hydroxymethylbilane <=> Uroporphyrinogen III + H2O (R03165, EC 4.2.1.75). Catalysed by uroporphyrinogen-III synthase: hemD (T1E_3775).
- Uroporphyrinogen III <=> Precorrin 2. 2 S-Adenosyl-L-methionine + Uroporphyrinogen III <=> 2 S-Adenosyl-L-homocysteine + Precorrin 2 (R03194, EC 2.1.1.107). Catalysed by uroporphyrin-III C-methyltransferase / precorrin-2 dehydrogenase / sirohydrochlorin ferrochelatase: cobA-2 (T1E_0525); uroporphyrin-III C-methyltransferase: cobA (T1E_3249); uroporphyrin-III C-methyltransferase: T1E_3774.
- Precorrin 2 <=> Sirohydrochlorin. Precorrin 2 + NAD+ <=> Sirohydrochlorin + NADH + H+ (R03947, EC 1.3.1.76). Catalysed by uroporphyrin-III C-methyltransferase / precorrin-2 dehydrogenase / sirohydrochlorin ferrochelatase: cobA-2.
- Isocitrate <=> Glyoxylate. Isocitrate <=> Succinate + Glyoxylate (R00479, EC 4.1.3.1). Catalysed by isocitrate/methylisocitrate lyase: aceA.
- 3-Phospho-D-glycerate <=> 3-Phosphonooxypyruvate. 3-Phospho-D-glycerate + NAD+ <=> 3-Phosphonooxypyruvate + NADH + H+ (R01513, EC 1.1.1.95). Catalysed by D-3-phosphoglycerate dehydrogenase / 2-oxoglutarate reductase: gyaR (T1E_3382), serA (T1E_4473).
- D-Glyceraldehyde 3-phosphate <=> 3-Phospho-D-glycerate. D-Glyceraldehyde 3-phosphate + NADP+ + H2O <=> 3-Phospho-D-glycerate + NADPH + H+ (R01058, EC 1.2.1.9). Catalysed by glyceraldehyde-3-phosphate dehydrogenase (NADP+): gapN (T1E_0115).
- D-Fructose 6-phosphate <=> D-Erythrose 4-phosphate. D-Fructose 6-phosphate + Orthophosphate <=> Acetyl phosphate + D-Erythrose 4-phosphate + H2O (R00761, EC 4.1.2.22). Catalysed by xylulose-5-phosphate/fructose-6-phosphate phosphoketolase: T1E_5572.
- D-Ribose 5-phosphate <=> 5-Phospho-alpha-D-ribose 1-diphosphate. ATP + D-Ribose 5-phosphate <=> AMP + 5-Phospho-alpha-D-ribose 1-diphosphate (R01049, EC 2.7.6.1). Catalysed by ribose-phosphate pyrophosphokinase: prs2 (T1E_2744), prsA (T1E_5698).
- N6-Hydroxy-L-lysine <=> N6-Acetyl-N6-hydroxy-L-lysine. Acetyl-CoA + N6-Hydroxy-L-lysine <=> CoA + N6-Acetyl-N6-hydroxy-L-lysine (R03168, EC 2.3.1.102). Catalysed by acetyl CoA:N6-hydroxylysine acetyl transferase: T1E_1279.
- L-Serine <=> O-Acetyl-L-serine. L-Serine + Acetyl-CoA <=> O-Acetyl-L-serine + CoA (R00586, EC 2.3.1.30). Catalysed by serine O-acetyltransferase: T1E_1087, cysE (T1E_1850), T1E_4164, srpH (T1E_4630).
- Hydrogen sulfide + O-Acetyl-L-serine <=> Acetate + L-Cysteine. O-Acetyl-L-serine + Hydrogen sulfide <=> L-Cysteine + Acetate (R00897, EC 2.5.1.47). Catalysed by cysteine synthase: T1E_3114.
- L-Serine <=> 5,10-Methylenetetrahydromethanopterin. L-Serine + 5,6,7,8-Tetrahydromethanopterin <=> 5,10-Methylenetetrahydromethanopterin + Glycine + H2O (R09099, EC 2.1.2.1). Catalysed by glycine hydroxymethyltransferase: glyA, glyA-1, T1E_5528.
- 2-Phospho-D-glycerate <=> 3-Phospho-D-glycerate (R01518, EC 5.4.2.12). Catalysed by 2,3-bisphosphoglycerate-independent phosphoglycerate mutase: pgm (T1E_0187).
- 6-Phospho-D-gluconate <=> 6-Phospho-2-dehydro-D-gluconate. 6-Phospho-D-gluconate + NAD+ <=> 6-Phospho-2-dehydro-D-gluconate + NADH + H+ (R02032, EC 1.1.1.43). Catalysed by phosphogluconate 2-dehydrogenase: tkrA (T1E_5148).
- 6-Phospho-D-gluconate <=> 6-Phospho-2-dehydro-D-gluconate. 6-Phospho-D-gluconate + NADP+ <=> 6-Phospho-2-dehydro-D-gluconate + NADPH + H+ (R02034, EC 1.1.1.43). Catalysed by phosphogluconate 2-dehydrogenase: tkrA.
- alpha-D-Glucose 6-phosphate <=> beta-D-Fructose 6-phosphate (R02740, EC 5.3.1.9). Catalysed by glucose-6-phosphate isomerase: pgi, T1E_3067.
- Toluate <=> cis-1,2-Dihydroxy-4-methylcyclohexa-3,5-diene-1-carboxylate. Toluate + Oxygen + NADPH + H+ <=> cis-1,2-Dihydroxy-4-methylcyclohexa-3,5-diene-1-carboxylate + NADP+ (R05291, EC 1.14.12.-). Catalysed by benzoate/toluate 1,2-dioxygenase subunit alpha: benA; benzoate/toluate 1,2-dioxygenase subunit beta: benB; benzoate/toluate 1,2-dioxygenase reductase component: benC.
- cis-1,2-Dihydroxy-4-methylcyclohexa-3,5-diene-1-carboxylate <=> 4-Methylcatechol. cis-1,2-Dihydroxy-4-methylcyclohexa-3,5-diene-1-carboxylate + NADP+ <=> 4-Methylcatechol + CO2 + NADPH + H+ (R05293, EC 1.3.1.67). Catalysed by dihydroxycyclohexadiene carboxylate dehydrogenase: benD.
- Homogentisate <=> 4-Maleylacetoacetate. Homogentisate + Oxygen <=> 4-Maleylacetoacetate (R02519, EC 1.13.11.5). Catalysed by homogentisate 1,2-dioxygenase: T1E_1557.
- 3-Fumarylpyruvate <=> Fumarate + Pyruvate. 3-Fumarylpyruvate + H2O <=> Fumarate + Pyruvate (R01085, EC 3.7.1.20). Catalysed by fumarylpyruvate hydrolase: fahD1 (T1E_4798).
- 4-Hydroxybenzoate <=> Phenol. 4-Hydroxybenzoate <=> Phenol + CO2 (R01238, EC 4.1.1.61). Catalysed by flavin prenyltransferase: T1E_1538.
- 3,4-Dihydroxybenzoate <=> 3-Carboxy-cis,cis-muconate. 3,4-Dihydroxybenzoate + Oxygen <=> 3-Carboxy-cis,cis-muconate (R01631, EC 1.13.11.3). Catalysed by protocatechuate 3,4-dioxygenase, alpha subunit: pcaG (T1E_0829); protocatechuate 3,4-dioxygenase, beta subunit: pcaH (T1E_0830).
- Formate <=> CO2. Formate + NAD+ <=> H+ + CO2 + NADH (R00519, EC 1.17.1.9). Catalysed by formate dehydrogenase major subunit: yjgC (T1E_1268), fdoG (T1E_3488), T1E_3489; formate dehydrogenase iron-sulfur subunit: nuoF2 (T1E_1267), fdoH (T1E_3490); formate dehydrogenase subunit delta: T1E_1269; formate dehydrogenase subunit gamma: T1E_1266, fdoI (T1E_3491).
- 4-Hydroxybenzoate <=> 3,4-Dihydroxybenzoate. 4-Hydroxybenzoate + Oxygen + NADPH + H+ <=> 3,4-Dihydroxybenzoate + NADP+ + H2O (R01298, EC 1.14.13.2). Catalysed by p-hydroxybenzoate 3-monooxygenase: pobA (T1E_0022).
- 4-Hydroxybenzoate <=> 4-Hydroxybenzoyl-CoA. 4-Hydroxybenzoyl-CoA + H2O <=> 4-Hydroxybenzoate + CoA (R01301, EC 3.1.2.23). Catalysed by 4-hydroxybenzoyl-CoA thioesterase: T1E_5727.
- 2,3-Dihydroxybenzoate <=> 3-Carboxy-2-hydroxymuconate semialdehyde. 2,3-Dihydroxybenzoate + Oxygen <=> 3-Carboxy-2-hydroxymuconate semialdehyde (R01507, EC 1.13.11.14). Catalysed by 2,3-dihydroxy-p-cumate/2,3-dihydroxybenzoate 3,4-dioxygenase: T1E_4250.
- Benzoate <=> (1R,6S)-1,6-Dihydroxycyclohexa-2,4-diene-1-carboxylate. Benzoate + NADPH + H+ + Oxygen <=> (1R,6S)-1,6-Dihydroxycyclohexa-2,4-diene-1-carboxylate + NADP+ (R05622, EC 1.14.12.10). Catalysed by benzoate/toluate 1,2-dioxygenase subunit alpha: benA; benzoate/toluate 1,2-dioxygenase subunit beta: benB; benzoate/toluate 1,2-dioxygenase reductase component: benC.
- Methylamine <=> Formaldehyde. Methylamine + H2O + 2 Amicyanin <=> Formaldehyde + Ammonia + 2 Reduced amicyanin + 2 H+ (R00606, EC 1.4.9.1). Catalysed by quinohemoprotein amine dehydrogenase: T1E_1613.
- Formaldehyde <=> Formate. Formaldehyde + NAD+ + H2O <=> Formate + NADH + H+ (R00604, EC 1.2.1.46). Catalysed by glutathione-independent formaldehyde dehydrogenase: yycR (T1E_0333), T1E_3543.
- Formaldehyde <=> S-(Hydroxymethyl)glutathione. Glutathione + Formaldehyde <=> S-(Hydroxymethyl)glutathione (R06982, EC 4.4.1.22). Catalysed by S-(hydroxymethyl)glutathione synthase: T1E_5519.
- S-(Hydroxymethyl)glutathione <=> S-Formylglutathione. S-(Hydroxymethyl)glutathione + NAD+ <=> S-Formylglutathione + NADH + H+ (R06983, EC 1.1.1.284). Catalysed by S-(hydroxymethyl)glutathione dehydrogenase / alcohol dehydrogenase: T1E_4967, adhC (T1E_5518).
- S-Formylglutathione <=> Formate. S-Formylglutathione + H2O <=> Formate + Glutathione (R00527, EC 3.1.2.12). Catalysed by S-formylglutathione hydrolase: fghA1 (T1E_4968).
- Methylamine <=> N-Methyl-L-glutamate. Methylamine + L-Glutamate <=> Ammonia + N-Methyl-L-glutamate (R01586, EC 2.1.1.21). Catalysed by methylamine---glutamate N-methyltransferase subunit A: T1E_2051; methylamine---glutamate N-methyltransferase subunit B: glxC (T1E_2052); methylamine---glutamate N-methyltransferase subunit C: glxD (T1E_2053).
- 3-Hydroxybenzaldehyde <=> 3-Hydroxybenzoate. 3-Hydroxybenzaldehyde + NAD+ + H2O <=> 3-Hydroxybenzoate + NADH + H+ (R07667, EC 1.2.1.28). Catalysed by benzaldehyde dehydrogenase (NAD): T1E_5480.
- 4-Hydroxybenzaldehyde <=> 4-Hydroxybenzoate. 4-Hydroxybenzaldehyde + NAD+ + H2O <=> 4-Hydroxybenzoate + NADH + H+ (R01293, EC 1.2.1.28). Catalysed by benzaldehyde dehydrogenase (NAD): T1E_5480.
- Salicylate <=> Catechol. Salicylate + Oxygen + NADH + H+ <=> Catechol + CO2 + NAD+ + H2O (R00818, EC 1.14.13.1). Catalysed by salicylate hydroxylase: nahG (T1E_5510).
- D-Gluconic acid <=> 6-Phospho-D-gluconate. ATP + D-Gluconic acid <=> ADP + 6-Phospho-D-gluconate (R01737, EC 2.7.1.12). Catalysed by gluconokinase: idnK (T1E_5207).
- D-Gluconic acid <=> 2-Keto-D-gluconic acid. D-Gluconic acid + NADP+ <=> 2-Keto-D-gluconic acid + NADPH + H+ (R01739, EC 1.1.1.215). Catalysed by glyoxylate/hydroxypyruvate/2-ketogluconate reductase: T1E_1575.
- 2-Keto-D-gluconic acid <=> 6-Phospho-2-dehydro-D-gluconate. ATP + 2-Keto-D-gluconic acid <=> ADP + 6-Phospho-2-dehydro-D-gluconate (R02658, EC 2.7.1.13). Catalysed by dehydrogluconokinase: kdgK (T1E_5150).
- D-Gluconic acid <=> 2-Keto-D-gluconic acid. D-Gluconic acid + FAD <=> 2-Keto-D-gluconic acid + FADH2 (R01741, EC 1.1.99.3). Catalysed by gluconate 2-dehydrogenase alpha chain: T1E_5154; gluconate 2-dehydrogenase gamma chain: T1E_5155.
- L-Aspartate 4-semialdehyde <=> (2S,4S)-4-Hydroxy-2,3,4,5-tetrahydrodipicolinate. L-Aspartate 4-semialdehyde + Pyruvate <=> (2S,4S)-4-Hydroxy-2,3,4,5-tetrahydrodipicolinate + H2O (R10147, EC 4.3.3.7). Catalysed by 4-hydroxy-tetrahydrodipicolinate synthase: dapA (T1E_0395), T1E_3586, T1E_5033.
- 3-Hydroxypimeloyl-CoA <=> 3-Oxopimeloyl-CoA. 3-Hydroxypimeloyl-CoA + NAD+ <=> 3-Oxopimeloyl-CoA + NADH + H+ (R05305, EC 1.1.1.35). Catalysed by 3-hydroxyacyl-CoA dehydrogenase / enoyl-CoA hydratase / 3-hydroxybutyryl-CoA epimerase / enoyl-CoA isomerase: fadB.
- 3-Oxopimeloyl-CoA <=> Glutaryl-CoA. 3-Oxopimeloyl-CoA + CoA <=> Glutaryl-CoA + Acetyl-CoA (R05586, EC 2.3.1.16). Catalysed by acetyl-CoA acyltransferase: pkt3, fadA.
- Xanthine <=> Urate. Xanthine + NAD+ + H2O <=> Urate + NADH + H+ (R02103, EC 1.17.1.4). Catalysed by xanthine dehydrogenase YagR molybdenum-binding subunit: yagR (T1E_0309), T1E_5456; xanthine dehydrogenase YagS FAD-binding subunit: yagS (T1E_0308), T1E_5457; xanthine dehydrogenase small subunit: hxA (T1E_0743); xanthine dehydrogenase large subunit: xdh (T1E_0744); xanthine dehydrogenase YagT iron-sulfur-binding subunit: yagT (T1E_0307), T1E_5458.
- 5-Hydroxyisourate <=> 5-Hydroxy-2-oxo-4-ureido-2,5-dihydro-1H-imidazole-5-carboxylate. 5-Hydroxyisourate + H2O <=> 5-Hydroxy-2-oxo-4-ureido-2,5-dihydro-1H-imidazole-5-carboxylate (R06601, EC 3.5.2.17). Catalysed by 5-hydroxyisourate hydrolase: T1E_0085.
- (S)-Allantoin <=> Allantoate. (S)-Allantoin + H2O <=> Allantoate (R02425, EC 3.5.2.5). Catalysed by allantoinase: cda1 (T1E_0084).
- Urea <=> HCO3- + Ammonia. Urea + 2 H2O <=> HCO3- + 2 Ammonia (R13420, EC 3.5.1.5). Catalysed by urease subunit alpha: ureC (T1E_4306); urease subunit beta: ureB (T1E_4305); urease subunit gamma: ureA (T1E_4304).
- Ammonia <=> L-Glutamine. ATP + L-Glutamate + Ammonia <=> ADP + Orthophosphate + L-Glutamine (R00253, EC 6.3.1.2). Catalysed by glutamine synthetase: glnA (T1E_0178), puuA (T1E_0852), T1E_1075, T1E_1260, glnT (T1E_2050), T1E_4014, T1E_4443, T1E_4444, T1E_5097.
- (S)-Ureidoglycine <=> (S)-Ureidoglycolate. (S)-Ureidoglycine + H2O <=> (S)-Ureidoglycolate + Ammonia (R05554, EC 3.5.3.26). Catalysed by (S)-ureidoglycine aminohydrolase: T1E_0015.
- (S)-Allantoin <=> (R)(-)-Allantoin (R03925, EC 5.1.99.3). Catalysed by allantoin racemase: hyuE (T1E_3086).
- Acrylic acid <=> Acrylamide. Acrylic acid + Ammonia <=> Acrylamide + H2O (R05551, EC 3.5.1.4). Catalysed by amidase: T1E_3819, T1E_5680.
- 3'-Phosphoadenylyl sulfate <=> Adenylyl sulfate. 3'-Phosphoadenylyl sulfate + H2O <=> Adenylyl sulfate + Orthophosphate (R00508, EC 3.1.3.7). Catalysed by 3'(2'), 5'-bisphosphate nucleotidase: cysQ (T1E_2498).
- O-Succinyl-L-homoserine + Hydrogen sulfide <=> L-Homocysteine + Succinate (R01288, EC 2.5.1.48, 2.5.1.-). Catalysed by cystathionine gamma-synthase: mTO1 (T1E_0776); O-succinylhomoserine sulfhydrylase: metZ (T1E_0497).
- Hydrogen sulfide <=> Polysulfide. n Hydrogen sulfide + n Quinone <=> Polysulfide + n Hydroquinone (R10152, EC 1.8.5.4). Catalysed by sulfide:quinone oxidoreductase: sqrdl (T1E_0878), T1E_3209.
- 3-Oxoadipate <=> 3-Oxoadipyl-CoA. Succinyl-CoA + 3-Oxoadipate <=> Succinate + 3-Oxoadipyl-CoA (R02990, EC 2.8.3.6). Catalysed by 3-oxoadipate CoA-transferase, alpha subunit: pcaI (T1E_2059); 3-oxoadipate CoA-transferase, beta subunit: pcaJ (T1E_2058).
- Thiosulfate <=> Sulfite. Thiosulfate + Cyanide ion <=> Sulfite + Thiocyanate (R01931, EC 2.8.1.1). Catalysed by thiosulfate/3-mercaptopyruvate sulfurtransferase: rhdA (T1E_0611), sseA (T1E_4678); thiosulfate sulfurtransferase: glpE (T1E_2155).

This pathway is Microbial metabolism in diverse environments - Pseudomonas putida DOT-T1E.
KEGG pathway ppx01120
